One subsystem of KBase model GCF_001042635.1, a genome-scale metabolic model of Bifidobacterium scardovii JCM 12489 = DSM 13734: 7 reactions and 14 genes.
The model file names no subsystems; reactions are grouped by the subsystem or pathway that their identifiers have in BiGG, VMH, KEGG or MetaCyc, so a group may be only a fragment of its pathway.

- H2O + LACT ⇌ D-Glucose + Galactose in the cytosol. Lactose galactohydrolase (EC 3.2.1.108, 3.2.1.23), encoded by BBSC_RS11925 and lacZ [BBSC_RS09625] and BBSC_RS10450 and BBSC_RS11110 and BBSC_RS00740 and BBSC_RS11065 and BBSC_RS11195 and BBSC_RS11455 and BBSC_RS00815 and BBSC_RS03390 and BBSC_RS03370 and BBSC_RS06460.
- H2O + Maltopentaose ⇌ D-Glucose + Maltotetraose in the cytosol. Maltodextrin glucosidase (maltopentaose), encoded by BBSC_RS12380.
- H2O + Maltohexaose ⇌ D-Glucose + Maltopentaose in the cytosol. Maltodextrin glucosidase (maltohexaose), encoded by BBSC_RS12380.
- H2O + Maltotetraose ⇌ D-Glucose + Amylotriose in the cytosol. Maltodextrin glucosidase (maltotetraose), encoded by BBSC_RS12380.
- H2O + Maltoheptaose ⇌ D-Glucose + Maltohexaose in the cytosol. Maltodextrin glucosidase (maltoheptaose), encoded by BBSC_RS12380.
- Maltose + Maltohexaose ⇌ D-Glucose + Maltoheptaose in the cytosol. Amylomaltase (maltohexaose) (EC 2.4.1.25), encoded by malQ [BBSC_RS02405] and malQ [BBSC_RS12235].
- 2 H+ + UMP + N-Acetyl-D-glucosamine1-phosphate → H2O + UDP-N-acetylglucosamine in the cytosol. UDP-N-acetyl-D-glucosamine pyrophosphohydrolase (periplasm) (EC 3.6.1.45), no gene assigned.

Genes: BBSC_RS12380, BBSC_RS11925, lacZ, BBSC_RS10450, BBSC_RS11110, BBSC_RS00740, BBSC_RS11065, BBSC_RS11195, BBSC_RS11455, BBSC_RS00815, BBSC_RS03390, BBSC_RS03370, BBSC_RS06460, malQ

Subsystem: Alternate Carbon Metabolism